3,5-dichlorocatechol degradation in an organism or community that the file does not name
Subsystem of TRUNC_070 (petemeng/metagenomics-best-practices), a genome-scale metabolic model of an organism or community that the file does not name. It holds 3 reactions and 1 gene.

1. 3-oxoadipate:NAD+ oxidoreductase, EC 1.3.1.32
   H+ + NADH + Maleylacetate => NAD + 3-Oxoadipate  (cytosol)
   Genes: TRUNC_070__k141_48685_4

2. 3-oxoadipate:NADP+ oxidoreductase, EC 1.3.1.32
   H+ + NADPH + Maleylacetate => NADP + 3-Oxoadipate  (cytosol)
   Genes: TRUNC_070__k141_48685_4

3. maleylacetate reductase, EC 1.3.1.32
   H+ + NADH + 5-Methylmaleylacetate => NAD + 2-Methyl-3-oxoadipate  (cytosol)
   Genes: TRUNC_070__k141_48685_4